# Cardiolipin Biosynthesis CL(i-12:0/a-17:0/a-21:0/i-17:0) (SMP0050174, PW051082)

Organism: Homo sapiens
Category: Disease

## Summary
Cardiolipin (CL) is an important component of the inner mitochondrial membrane where it constitutes about 20% of the total lipid composition. It is essential for the optimal function of numerous enzymes that are involved in mitochondrial energy metabolism. (Wikipedia) Cardiolipin biosynthesis occurs mainly in the mitochondria, but there also exists an alternative synthesis route for CDP-diacylglycerol that takes place in the endoplasmic reticulum. This second route may supplement this pathway. All membrane-localized enzymes are coloured dark green in the image. First, dihydroxyacetone phosphate (or glycerone phosphate) from glycolysis is used by the cytosolic enzyme glycerol-3-phosphate dehydrogenase [NAD(+)] to synthesize sn-glycerol 3-phosphate. Second, the mitochondrial outer membrane enzyme glycerol-3-phosphate acyltransferase esterifies an acyl-group to the sn-1 position of sn-glycerol 3-phosphate to form 1-acyl-sn-glycerol 3-phosphate (lysophosphatidic acid or LPA). Third, the enzyme 1-acyl-sn-glycerol-3-phosphate acyltransferase converts LPA into phosphatidic acid (PA or 1,2-diacyl-sn-glycerol 3-phosphate) by esterifying an acyl-group to the sn-2 position of the glycerol backbone. PA is then transferred to the inner mitochondrial membrane to continue cardiolipin synthesis. Fourth, magnesium-dependent phosphatidate cytidylyltransferase catalyzes the conversion of PA into CDP-diacylglycerol. Fifth, CDP-diacylglycerol--glycerol-3-phosphate 3-phosphatidyltransferase synthesizes phosphatidylglycerophosphate (PGP). Sixth, phosphatidylglycerophosphatase and protein-tyrosine phosphatase dephosphorylates PGP to form phosphatidylglycerol (PG). Last, cardiolipin synthase catalyzes the synthesis of cardiolipin by transferring a phosphatidyl group from a second CDP-diacylglycerol to PG. It requires a divalent metal cation cofactor. Newly synthesized cardiolipins undergo remodeling, a process carried out by the enzyme tafazzin. A mutated tafazzin gene disrupts this post-synthetic remodeling and causes Barth syndrome (BTHS), an X-linked human disease (PMID: 16973164). BTHS patients seem to lack acyl specificity and consequently, many potential cardiolipin species can exist (PMID: 16226238).

## Steps
1. NADH + Dihydroxyacetone phosphate + Hydrogen Ion => NAD + Glycerol 3-phosphate; catalysed by Glycerol-3-phosphate dehydrogenase [NAD(+)], cytoplasmic (GPD1)
2. Isododecanoyl-CoA + Glycerol 3-phosphate => Coenzyme A + LPA(i-12:0/0:0); catalysed by Glycerol-3-phosphate acyltransferase 1, mitochondrial (GPAM)
3. LPA(i-12:0/0:0) + Anteisoheptadecanoyl-CoA => Coenzyme A + PA(i-12:0/a-17:0); catalysed by 1-acyl-sn-glycerol-3-phosphate acyltransferase epsilon (AGPAT5)
4. Cytidine triphosphate + PA(i-12:0/a-17:0) => CDP-DG(i-12:0/a-17:0) + Pyrophosphate; catalysed by Phosphatidate cytidylyltransferase 2 (CDS2); EC 2.7.7.41
5. CDP-DG(i-12:0/a-17:0) + Glycerol 3-phosphate => Cytidine monophosphate + PGP(i-12:0/a-17:0); catalysed by CDP-diacylglycerol--glycerol-3-phosphate 3-phosphatidyltransferase, mitochondrial (PGS1); EC 2.7.8.5
6. Water + PGP(i-12:0/a-17:0) => Phosphate + PG(i-12:0/a-17:0); catalysed by Phosphatidylglycerophosphatase and protein-tyrosine phosphatase 1 (PTPMT1)
7. PG(i-12:0/a-17:0) + CDP-DG(a-21:0/i-17:0) => Cytidine monophosphate + CL(i-12:0/a-17:0/a-21:0/i-17:0); catalysed by Cardiolipin synthase (CRLS1)

## Linked pathways
Glycolysis via Dihydroxyacetone phosphate

## Proteins
Phosphatidate cytidylyltransferase 2 (CDS2, O95674); Cardiolipin synthase (CRLS1, Q9UJA2); CDP-diacylglycerol--glycerol-3-phosphate 3-phosphatidyltransferase, mitochondrial (PGS1, Q32NB8); Glycerol-3-phosphate acyltransferase 1, mitochondrial (GPAM, Q9HCL2); Glycerol-3-phosphate dehydrogenase [NAD(+)], cytoplasmic (GPD1, P21695); Phosphatidylglycerophosphatase and protein-tyrosine phosphatase 1 (PTPMT1, Q8WUK0); 1-acyl-sn-glycerol-3-phosphate acyltransferase epsilon (AGPAT5, Q9NUQ2)

## Metabolites
Anteisoheptadecanoyl-CoA; CDP-DG(a-21:0/i-17:0); CDP-DG(i-12:0/a-17:0); CL(i-12:0/a-17:0/a-21:0/i-17:0); Coenzyme A; Cytidine monophosphate; Cytidine triphosphate; Dihydroxyacetone phosphate; Glycerol 3-phosphate; Hydrogen Ion; Isododecanoyl-CoA; LPA(i-12:0/0:0); NAD; NADH; PA(i-12:0/a-17:0); PG(i-12:0/a-17:0); PGP(i-12:0/a-17:0); Phosphate; Pyrophosphate; Water

## References
PMID 16678169, PMID 21173190, PMID 22409430, PMID 18238778, PMID 16460752, PMID 24549054, PMID 7772607, PMID 14702039, PMID 17974005